Pathway: 2-Oxocarboxylic acid metabolism - Chlamydia trachomatis RC-F(s)/852
KEGG pathway cthf01210
Organism: Chlamydia trachomatis RC-F(s)/852 (Prokaryotes > Bacteria > Chlamydiota > Chlamydia)
Derived from the reference map by orthology, which does not show that the pathway is active here.
Class: Pathway map

[Reactions]
- L-Aspartate => 4-Phospho-L-aspartate. ATP + L-Aspartate <=> ADP + 4-Phospho-L-aspartate (R00480, EC 2.7.2.4). Catalysed by aspartate kinase: CTRC852_01935.
- 4-Phospho-L-aspartate => L-Aspartate 4-semialdehyde. L-Aspartate 4-semialdehyde + Orthophosphate + NADP+ <=> 4-Phospho-L-aspartate + NADPH + H+ (R02291, EC 1.2.1.11). Catalysed by aspartate-semialdehyde dehydrogenase: CTRC852_01940.
- Links 2-Oxoglutarate + L-Phenylalanine and L-Glutamate + Phenylpyruvate. L-Phenylalanine + 2-Oxoglutarate <=> Phenylpyruvate + L-Glutamate (R00694, EC 2.6.1.1). Catalysed by aspartate aminotransferase: CTRC852_03420.
- Links 2-Oxoglutarate + L-Tyrosine and L-Glutamate + 3-(4-Hydroxyphenyl)pyruvate. L-Tyrosine + 2-Oxoglutarate <=> 3-(4-Hydroxyphenyl)pyruvate + L-Glutamate (R00734, EC 2.6.1.1). Catalysed by aspartate aminotransferase: CTRC852_03420.
- 2-Oxoglutarate => Succinyl-CoA. 2-Oxoglutarate + CoA + NAD+ <=> Succinyl-CoA + CO2 + NADH + H+ (R08549, EC 1.2.1.105). Catalysed by 2-oxoglutarate dehydrogenase E1 component: sucA (CTRC852_00290); dihydrolipoyl dehydrogenase: CTRC852_02990; 2-oxoglutarate dehydrogenase E2 component (dihydrolipoamide succinyltransferase): CTRC852_00295, CTRC852_02130.
- 2-Oxoadipate => Glutaryl-CoA. 2-Oxoadipate + CoA + NAD+ <=> Glutaryl-CoA + CO2 + NADH + H+ (R01933, EC 1.2.1.-). Catalysed by dihydrolipoyl dehydrogenase: CTRC852_02990; 2-oxoglutarate dehydrogenase E2 component (dihydrolipoamide succinyltransferase): CTRC852_00295, CTRC852_02130.
- Pyruvate => Acetyl-CoA. Pyruvate + CoA + NAD+ <=> Acetyl-CoA + CO2 + NADH + H+ (R00209, EC 1.2.1.104). Catalysed by pyruvate dehydrogenase E1 component subunit alpha: CTRC852_01300; pyruvate dehydrogenase E1 component subunit beta: CTRC852_01305; dihydrolipoyl dehydrogenase: CTRC852_02990; pyruvate dehydrogenase E2 component (dihydrolipoyllysine-residue acetyltransferase): CTRC852_01310.
- 3-Methyl-2-oxobutanoic acid => 2-Methylpropanoyl-CoA. 3-Methyl-2-oxobutanoic acid + CoA + NAD+ <=> 2-Methylpropanoyl-CoA + CO2 + NADH + H+ (R01210, EC 1.2.1.25). Catalysed by dihydrolipoyl dehydrogenase: CTRC852_02990; 2-oxoisovalerate dehydrogenase E1 component: CTRC852_01810.
- (S)-3-Methyl-2-oxopentanoic acid => (S)-2-Methylbutanoyl-CoA. (S)-3-Methyl-2-oxopentanoic acid + CoA + NAD+ <=> (S)-2-Methylbutanoyl-CoA + CO2 + NADH + H+ (R03171, EC 1.2.1.25). Catalysed by dihydrolipoyl dehydrogenase: CTRC852_02990; 2-oxoisovalerate dehydrogenase E1 component: CTRC852_01810.
- Oxaloacetate <=> L-Aspartate. L-Aspartate + 2-Oxoglutarate <=> Oxaloacetate + L-Glutamate (R00355, EC 2.6.1.1). Catalysed by aspartate aminotransferase: CTRC852_03420.
- 4-Methyl-2-oxopentanoate => 3-Methylbutanoyl-CoA. 4-Methyl-2-oxopentanoate + CoA + NAD+ <=> 3-Methylbutanoyl-CoA + CO2 + NADH + H+ (R01651, EC 1.2.1.25). Catalysed by dihydrolipoyl dehydrogenase: CTRC852_02990; 2-oxoisovalerate dehydrogenase E1 component: CTRC852_01810.

[Modules complete in this genome]
- Pyruvate oxidation, pyruvate => acetyl-CoA (M00307)
